One subsystem of KBase model GCF_000266905.1, a genome-scale metabolic model of Mycolicibacterium chubuense NBB4: 15 reactions and 11 genes.
The model file names no subsystems; reactions are grouped by the subsystem or pathway that their identifiers have in BiGG, VMH, KEGG or MetaCyc, so a group may be only a fragment of its pathway.

1. L-Tyrosine:2-oxoglutarate aminotransferase, EC 2.6.1.1, 2.6.1.5, 2.6.1.57
   2-Oxoglutarate + L-Tyrosine <-> L-Glutamate + p-hydroxyphenylpyruvate  (cytosol)
   Genes: (MYCCH_RS01915 and MYCCH_RS13090) or (MYCCH_RS12375 and MYCCH_RS24310)

2. Chorismate hydroxymutase, EC 5.4.4.2, 5.4.99.6
   Chorismate <-> Isochorismate  (cytosol)
   Genes: MYCCH_RS06840

3. 2-succinyl-5-enolpyruvyl-6-hydroxy-3-cyclohexene-1-carboxylate synthase, EC 2.2.1.9
   2-Oxoglutarate + H+ + Isochorismate -> CO2 + 2-Succinyl-5-enolpyruvyl-6-hydroxy-3-cyclohexene-1-carboxylate  (cytosol)
   Genes: MYCCH_RS03395

4. 2-succinyl-6-hydroxy-2,4-cyclohexadiene-1-carboxylate synthase, EC 4.2.99.20
   2-Succinyl-5-enolpyruvyl-6-hydroxy-3-cyclohexene-1-carboxylate -> Pyruvate + SHCHC  (cytosol)
   Genes: MYCCH_RS03390

5. (1R,6R)-6-hydroxy-2-succinylcyclohexa-2,4-diene-1-carboxylate hydrolyase (2-succinylbenzoate-forming), EC 4.2.1.113
   SHCHC -> H2O + Succinylbenzoate  (cytosol)
   Genes: MYCCH_RS14185 and MYCCH_RS03375

6. O-Succinylbenzoate:CoA ligase (AMP-forming), EC 6.2.1.26
   ATP + CoA + Succinylbenzoate -> PPi + AMP + H+ + Succinylbenzoyl-CoA  (cytosol)
   Genes: MYCCH_RS03260

7. O-Succinylbenzoyl-CoA 1,4-dihydroxy-2-naphthoate-lyase, EC 4.1.3.36
   Succinylbenzoyl-CoA -> CoA + 1-4-Dihydroxy-2-naphthoate  (cytosol)
   Genes: MYCCH_RS03300

8. 4-(2-carboxyphenyl)-4-oxobutanoyl-CoA dehydratase (cyclizing), EC 4.1.3.36
   H+ + Succinylbenzoyl-CoA -> H2O + 1,4-Dihydroxy-2-naphthoyl-CoA  (cytosol)
   Genes: MYCCH_RS03300

9. S-adenosyl-L-methionine:3-(all-trans-octaprenyl)benzene-1,2-diol 2-O-methyltransferase, EC 2.1.1.222
   S-Adenosyl-L-methionine + 2-Octaprenyl-6-hydroxyphenol -> S-Adenosyl-homocysteine + H+ + 2-Octaprenyl-6-methoxyphenol  (cytosol)

10. chorismate pyruvate-lyase (4-hydroxybenzoate-forming), EC 4.1.3.40
   Chorismate -> Pyruvate + 4-Hydroxybenzoate  (cytosol)

11. all-trans-octaprenyl-diphosphate:4-hydroxybenzoate 3-octaprenyltransferase, EC 2.5.1.-, 2.5.1.39
   4-Hydroxybenzoate + Farnesylfarnesylgeraniol -> PPi + H+ + 3-Octaprenyl-4-hydroxybenzoate  (cytosol)

12. 3-octaprenyl-4-hydroxybenzoate carboxy-lyase, EC 4.1.1.-
   H+ + 3-Octaprenyl-4-hydroxybenzoate -> CO2 + 2-Octaprenylphenol  (cytosol)

13. rxn03397_c0, EC 2.1.1.201
   S-Adenosyl-L-methionine + 2-Octaprenyl-6-methoxy-1,4-benzoquinone -> S-Adenosyl-homocysteine + H+ + 2-Octaprenyl-3-methyl-6-methoxy-1,4-benzoquinone  (cytosol)

14. 2-Octaprenyl-3-methyl-6-methoxy-1,4-benzoquinone ,NADPH2:oxygen oxidoreductase, EC 1.14.13.-
   NADPH + O2 + H+ + 2-Octaprenyl-3-methyl-6-methoxy-1,4-benzoquinone -> H2O + NADP + 2-Octaprenyl-3-methyl-5-hydroxy-6-methoxy-1,4-benzoquinone  (cytosol)

15. 3-demethylubiquinone-9 3-o-methyltransferase, EC 2.1.1.64
   S-Adenosyl-L-methionine + 2-Octaprenyl-3-methyl-5-hydroxy-6-methoxy-1,4-benzoquinone -> S-Adenosyl-homocysteine + H+ + Ubiquinone-8  (cytosol)

Genes: MYCCH_RS03300, MYCCH_RS03390, MYCCH_RS01915, MYCCH_RS13090, MYCCH_RS12375, MYCCH_RS24310, MYCCH_RS03395, MYCCH_RS03260, MYCCH_RS06840, MYCCH_RS14185, MYCCH_RS03375

Subsystem: Ubiquinone and other terpenoid-quinone biosynthesis